2702.92 (emmamglass/bacterialvaginosis_interactions): Fructose and mannose metabolism
Organism: Gardnerella vaginalis
7 reactions and 7 genes.
The model file names no subsystems; reactions are grouped by the subsystem or pathway that their identifiers have in BiGG, VMH, KEGG or MetaCyc, so a group may be only a fragment of its pathway.
Identifiers like gvg:HMPREF0421_20056 are KEGG genes, often of other species, which seem to stand in for this genome's matching genes.

1. D-Fructose 1-phosphate D-glyceraldehyde-3-phosphate-lyase (rxn38459_c), EC 4.1.2.13
   D-fructose-1-phosphate ⇌ D-Glyceraldehyde + Glycerone-phosphate  (cytosol)
   Genes: gvg:HMPREF0421_20056

2. L-Fuculose-1-Phosphate Lactaldehyde-Lyase (rxn31851_c), EC 4.1.2.17
   L-Fuculose1-phosphate ⇌ L-Lactaldehyde + Glycerone-phosphate  (cytosol)
   Genes: rpne:NCTC8284_00979

3. D-Mannose 6-phosphate 1,6-phosphomutase (rxn32754_c), EC 5.4.2.8
   D-Mannose1-phosphate ⇌ D-mannose-6-phosphate  (cytosol)
   Genes: hea:HL652_03140

4. ATP:D-fructose 6-phosphotransferase (rxn32658_c), EC 2.7.1.1, 2.7.1.4
   ATP + D-Fructose ⇌ ADP + H+ + 6-O-phosphonato-beta-D-fructofuranose  (cytosol)
   Genes: gvh:HMPREF9231_0350

5. L-Fuconate hydro-lyase (rxn02617_c), EC 4.2.1.68
   L-Fuconate → 2-Dehydro-3-deoxy-L-fuconate + H2O  (cytosol)
   Genes: gvg:HMPREF0421_20695

6. L-fucose:NAD+ 1-oxidoreductase (rxn14044_c), EC 1.1.1.122
   L-Fucose + NAD ⇌ L-Fucono-1,5-lactone + NADH + H+  (cytosol)
   Genes: gvg:HMPREF0421_20694

7. Mannose-1-Phosphate Guanylyltransferase (rxn33633_c), EC 2.7.7.13
   GTP + D-Mannose1-phosphate → GDP-mannose + PPi  (cytosol)
   Genes: ful:C4N20_04100

Genes: gvg:HMPREF0421_20056, hea:HL652_03140, rpne:NCTC8284_00979, gvh:HMPREF9231_0350, gvg:HMPREF0421_20695, gvg:HMPREF0421_20694, ful:C4N20_04100